One subsystem of AGORA2 Klebsiella pneumoniae subsp pneumoniae 1084, a genome-scale metabolic model of Klebsiella pneumoniae subsp pneumoniae 1084, version 2.01: 3 reactions and 9 genes.
Reactions are grouped by the subsystem they have in other AGORA2 strains.

- L-cysteate(1-) + H+ -> CO2 + Taurine in the cytoplasm. 3-Sulfoalanine Carboxy-Lyase (EC 4.1.1.15, 4.1.1.29), encoded by WP_004149805.1.
- L-arginine + Taurine <-> Ornithine + Taurocyamine in the cytoplasm. L-arginine:taurine amidinotransferase, encoded by A79E_RS06685 or WP_014907836.1 or WP_004174884.1 or A79E_RS15985 or A79E_RS25465 or A79E_RS21990 or WP_002887897.1.
- H2O + Hypotaurine + NAD+ <-> H+ + NADH + Taurine in the cytoplasm. Hypotaurine:NAD+ Oxidoreductase, encoded by WP_015875221.1.

Subsystem: Taurine and hypotaurine metabolism